Membrane Lipid Metabolism in Ruminococcus flavefaciens
Subsystem of Ruminococcus flavefaciens FD-1 (cgj-tang/MAMBO_MCMC_run), a genome-scale metabolic model of Ruminococcus flavefaciens. It holds 9 reactions and 8 genes.
The model file names no subsystems; reactions are grouped by the subsystem or pathway that their identifiers have in BiGG, VMH, KEGG or MetaCyc, so a group may be only a fragment of its pathway.

reaction | equation | compartment | EC | gene rule | PMID
3-hydroxyacyl-CoA dehydratase (3-hydroxybutanoyl-CoA) | (S)-3-hydroxybutanoyl-CoA(4-) <=> crotonoyl-CoA(4-) + H2O | cytosol | 4.2.1.17 | g.2724.peg.559 or g.2724.peg.975 | -
3-hydroxyacyl-CoA dehydratase (3-hydroxyoctanoyl-CoA) | (S)-3-Hydroxyoctanoyl-CoA <=> H2O + trans-Oct-2-enoyl-CoA | cytosol | 4.2.1.17 | g.2724.peg.559 or g.2724.peg.975 | -
3-hydroxyacyl-CoA dehydratase (3-hydroxydecanoyl-CoA) | (S)-3-Hydroxydecanoyl-CoA <=> trans-Dec-2-enoyl-CoA + H2O | cytosol | 4.2.1.17 | g.2724.peg.559 or g.2724.peg.975 | -
3-hydroxyacyl-CoA dehydratase (3-hydroxydodecanoyl-CoA) | (S)-3-Hydroxydodecanoyl-CoA <=> trans-Dodec-2-enoyl-CoA + H2O | cytosol | 4.2.1.17 | g.2724.peg.559 or g.2724.peg.975 | -
3-hydroxyacyl-CoA dehydratase (3-hydroxytetradecanoyl-CoA) | (S)-3-Hydroxytetradecanoyl-CoA <=> H2O + trans-Tetradec-2-enoyl-CoA | cytosol | 4.2.1.17 | g.2724.peg.975 or g.2724.peg.559 | -
3-hydroxyacyl-CoA dehydratase (3-hydroxyhexadecanoyl-CoA) | (S)-3-Hydroxyhexadecanoyl-CoA <=> H2O + trans-Hexadec-2-enoyl-CoA | cytosol | 4.2.1.17 | g.2724.peg.559 or g.2724.peg.975 | -
Acetyl-CoA ACP transacylase | acyl carrier protein + Acetyl-CoA <=> Acetyl-ACP + CoA | cytosol | 2.3.1.38 | g.2724.peg.25 and (g.2724.peg.18 or g.2724.peg.864) | -
beta-ketoacyl-ACP synthase | Acetyl-ACP + H+ + Malonyl-[acyl-carrier protein] => acyl carrier protein + Acetoacetyl-ACP + CO2 | cytosol | 2.3.1.41 | (g.2724.peg.18 or g.2724.peg.864) and g.2724.peg.25 | -
Malonyl-CoA-ACP transacylase | acyl carrier protein + Malonyl-CoA <=> CoA + Malonyl-[acyl-carrier protein] | cytosol | 2.3.1.85 | g.2724.peg.238 or g.2724.peg.1765 or g.2724.peg.495 | -

Genes: g.2724.peg.25, g.2724.peg.18, g.2724.peg.864, g.2724.peg.559, g.2724.peg.975, g.2724.peg.238, g.2724.peg.1765, g.2724.peg.495